One subsystem of Path2Models BMID000000141878, a genome-scale metabolic model of Vibrio cholerae serotype O1 (strain ATCC 39541 / Ogawa 395 / O395): 1 reaction and 1 gene.
The model assigns no subsystems; reactions are grouped by the KEGG pathway of their KEGG reaction, so a group may be only a fragment of its pathway. Arrows are two-way because the pipeline did not curate directions.

1. delta2-isopentenyl-diphosphate:tRNA isopentenyltransferase, EC 2.5.1.75, 2.5.1.8
   Dimethylallyl diphosphate + polynucleotide <=> diphosphate(3-) + tRNA containing 6-isopentenyladenosine  (intracellular)
   Genes: VC0395_A2757
   KEGG R01122

Subsystem: Zeatin biosynthesis